One subsystem of 1095770.3 (emmamglass/ProbioticsAndWomensHealth), a genome-scale metabolic model of Peptoniphilus timonensis JC401: 14 reactions and 10 genes.
The model file names no subsystems; reactions are grouped by the subsystem or pathway that their identifiers have in BiGG, VMH, KEGG or MetaCyc, so a group may be only a fragment of its pathway.
Gene identifiers with a prefix, such as phar:NCTC13077_00829, appear to be sequence matches in KEGG and can belong to other species.

reaction | equation | compartment | EC | gene rule | PMID
2-C-methyl-D-erythritol 2,4-cyclodiphosphate synthase | 2-C-methyl-D-erythritol2-4-cyclodiphosphate + CMP → 2-phospho-4--cytidine5-diphospho-2-C-methyl-D-erythritol | cytosol | 4.6.1.12 | phar:NCTC13077_00829 | -
Cdp-Me Kinase | 4--cytidine5-diphospho-2-C-methyl-D-erythritol + ATP ⇌ ADP + H+ + 2-phospho-4--cytidine5-diphospho-2-C-methyl-D-erythritol | cytosol | 2.7.1.148 | phar:NCTC13077_00353 | -
(E)-4-hydroxy-3-methylbut-2-en-1-yl-diphosphate:oxidized ferredoxin | 2 H+ + 2-C-methyl-D-erythritol2-4-cyclodiphosphate + 2 Reducedferredoxin ⇌ H2O + 1-Hydroxy-2-methyl-2-butenyl 4-diphosphate + 2 Oxidizedferredoxin | cytosol | 1.17.7.1 | phar:NCTC13077_00844 | -
(E)-4-hydroxy-3-methylbut-2-en-1-yl diphosphate reductase | 1-Hydroxy-2-methyl-2-butenyl 4-diphosphate + NADH + H+ → H2O + NAD + DMAPP | cytosol | 1.17.1.2 | piv:NCTC13079_00754 | -
Isopentenylpyrophosphate Isomerase | Isopentenyldiphosphate ⇌ DMAPP | cytosol | 5.3.3.2 | piv:NCTC13079_01562 or phar:NCTC13077_00388 | -
(2E,6E)-farnesyl diphosphate synthetase | Isopentenyldiphosphate + DMAPP → PPi + H+ + Geranyldiphosphate | cytosol | 2.5.1.1 | phar:NCTC13077_00609 | -
(2E,6E)-farnesyl diphosphate synthase | Geranyldiphosphate + Isopentenyldiphosphate → PPi + H+ + Farnesyldiphosphate | cytosol | 2.5.1.10 | phar:NCTC13077_00609 | -
Heppp Synthase | Farnesyldiphosphate + 4 Isopentenyldiphosphate → all-trans-Heptaprenyl diphosphate + 4 PPi + 4 H+ | cytosol | 2.5.1.30 | phar:NCTC13077_00658 or sth:STH903 | -
Trans,Trans-Farnesyl-Diphosphate:Isopentenyl-Diphosphate Farnesyltranstransferase | Isopentenyldiphosphate + Farnesyldiphosphate → Geranylgeranyl diphosphate + PPi + H+ | cytosol | 2.5.1.29 | phar:NCTC13077_00609 | -
(E)-4-hydroxy-3-methylbut-2-en-1-yl diphosphate reductase | NADPH + H+ + 1-Hydroxy-2-methyl-2-butenyl 4-diphosphate → H2O + NADP + Isopentenyldiphosphate | cytosol | 1.17.1.2 | piv:NCTC13079_00754 | -
Di-Trans,Poly-Cis-Decaprenyl-Diphosphate:Isopentenyl-Diphosphate | trans,trans,cis-Geranylgeranyl diphosphate + 7 Isopentenyldiphosphate → 7 PPi + 7 H+ + Bactoprenyl diphosphate | cytosol | 2.5.1.31 | phar:NCTC13077_00841 | -
ATP:(R)-5-phosphomevalonate phosphotransferase | 5-phosphomevalonate + ATP + H+ ⇌ 5-diphosphomevalonate + ADP | cytosol | 2.7.4.2 | - | -
Atp:(R)-5-Diphosphomevalonate Carboxy-Lyase (Adding Atp; Isopentenyl-Diphosphate-Forming) | 5-diphosphomevalonate + ATP → Isopentenyldiphosphate + ADP + Phosphate + CO2 | cytosol | 4.1.1.33 | - | -
(R)-Mevalonate:NADP+ oxidoreductase (CoA acylating) | Mevalonic acid + 2 NADP + CoA ⇌ 2 NADPH + 2 H+ + HMG-CoA | cytosol | 1.1.1.34 | - | -

Subsystem: Terpenoid backbone biosynthesis